2-deoxy-D-ribose degradation I in an organism or community that the file does not name
Subsystem of L_lactis_3A (DriesClose/Validation-PaRMMoSaHN), a genome-scale metabolic model of an organism or community that the file does not name. It holds 3 reactions and 2 genes.

1. 2-deoxy-D-ribose-5-phosphate acetaldehyde-lyase (D-glyceraldehyde-3-phosphate-forming) (rxn00784_c0), EC 4.1.2.4
   deoxyribose-5-phosphate ⇌ Acetaldehyde + Glyceraldehyde3-phosphate  (cytosol)
   Genes: EABAIN_07425

2. acetaldehyde:NAD+ oxidoreductase (CoA-acetylating) (rxn00171_c0), EC 1.2.1.10
   NAD + CoA + Acetaldehyde ⇌ H+ + NADH + Acetyl-CoA  (cytosol)
   Genes: EABAIN_11850

3. butanal:NAD+ oxidoreductase (CoA-acylating) (rxn00869_c0), EC 1.2.1.10
   NAD + CoA + Butanal ⇌ H+ + NADH + Butyryl-CoA  (cytosol)
   Genes: EABAIN_11850

Genes: EABAIN_11850, EABAIN_07425